Reactions with no subsystem in Zymoseptoria tritici (part 2 of 2)
Subsystem of Zymoseptoria_tritici_st99ch_3d1_gca_900184105.ST99CH_3D1-O--79.24207427904297 (icakin/zt-temperature-prothioconazole), a genome-scale metabolic model of Zymoseptoria tritici. It holds 277 reactions and 71 genes.

reaction | equation | compartment | EC | gene rule | PMID
artificial | 0.716 ATP(4-) + 0.697 CTP(4-) + 0.718 GTP(4-) + H2O + 3.064 H+ + 0.934 UTP(4-) => 3.064 diphosphate(3-) + RNA 1 g | cytosol | - | - | -
artificial | 2.52112 ergosterol => ergosterol 1 g | endoplasmic reticulum | - | - | -
artificial | 0.96 ergosterol 1 g + 0.04 zymosterol => sterol | endoplasmic reticulum | - | - | -
artificial | 2.59985 zymosterol => zymosterol | endoplasmic reticulum | - | - | -
artificial | 2.9211 alpha,alpha-trehalose => Trehalose 1 g | cytosol | - | - | -
proton leakage | H+ (hi_m) => H+ (h_m) | mitochondrion | - | - | -
Phosphatidate 1 g (monounsaturated) transport | 2 H+ + phosphatidate => 0.6582 phosphatidate 1 g (monounsaturated) | cytosol | - | - | -
Phosphocholine 1 g (monounsaturated) transport | 1,2-diacyl-sn-glycero-3-phosphocholine => 0.7454 Phosphocholine 1 g (monounsaturated) | cytosol | - | - | -
phosphatidylethanolamine zwitterion transport | phosphatidylethanolamine zwitterion => 0.7033 phosphatidylethanolamine 1 g (monounsaturated) | cytosol | - | - | -
3-sn-phosphatidyl-L-serine(1-) transport | H+ + 3-sn-phosphatidyl-L-serine(1-) => 0.7463 phosphoserine 1 g (monounsaturated) | cytosol | - | - | -
1-phosphatidyl-1D-myo-inositol 1 gram (monounsaturated) | H+ + 1-phosphatidyl-1D-myo-inositol(1-) => 0.8214 1-phosphatidyl-1D-myo-inositol 1 gram (monounsaturated) | cytosol | - | - | -
long-chain alcohol oxidase (1.1.3.20) | dodecan-1-ol + dioxygen => dodecanal + hydrogen peroxide | mitochondrion | - | - | -
purine-nucleoside phosphorylase (2.4.2.1) | adenosine + phosphate <=> alpha-D-ribose 1-phosphate(2-) + adenine | peroxisome | - | SMR59690 | -
D-Ribose 1.5-phosphomutase (5.4.2.2|5.4.2.7) | alpha-D-ribose 1-phosphate(2-) <=> aldehydo-D-ribose 5-phosphate(2-) | peroxisome | - | SMR56488 | -
sedoheptulose-7-phosphate:D-glyceraldehyde-3-phosphate glycolaldehyde transferase (2.2.1.1) | aldehydo-D-ribose 5-phosphate(2-) + D-xylulose 5-phosphate <=> sedoheptulose 7-phosphate(2-) + D-glyceraldehyde 3-phosphate(2-) | peroxisome | - | SMR44253 | -
D-glyceraldehyde-3-phosphate:NADP+ oxidoreductase (phosphorylating) (1.2.1.13|1.2.1.59) | D-glyceraldehyde 3-phosphate(2-) + NADP(3-) + phosphate => 3-phosphonato-D-glyceroyl phosphate(4-) + H+ + NADPH(4-) | peroxisome | - | - | -
ATP:3-phospho-D-glycerate 1-phosphotransferase (2.7.2.3) | 3-phosphonato-D-glyceroyl phosphate(4-) + ADP(3-) <=> 3-phosphonato-D-glycerate(3-) + ATP(4-) | peroxisome | - | SMR45531 | -
D-Glycerate-3-phosphate phosphohydrolase (3.1.3.38) | 3-phosphonato-D-glycerate(3-) + H2O => D-glycerate + phosphate | peroxisome | - | - | -
D-Glycerate:NAD+ 2-oxidoreductase (1.1.1.29) | D-glycerate + NAD(1-) <=> 3-hydroxypyruvate + H+ + NADH(2-) | peroxisome | - | SMR43680 | -
L-Serine:pyruvate aminotransferase (2.6.1.51) | pyruvate + L-serine zwitterion <=> L-alanine zwitterion + 3-hydroxypyruvate | peroxisome | - | SMR64227 | -
putrescine:pyruvate aminotransferase (2.6.1.113) | putrescine + pyruvate <=> 4-ammoniobutanal + L-alanine zwitterion | peroxisome | - | - | -
L-tyrosine:pyruvate aminotransferase (2.6.1.58) | 3-(4-hydroxyphenyl)pyruvate + L-alanine zwitterion <=> pyruvate + L-tyrosine zwitterion | peroxisome | - | - | -
(R)-2-hydroxyglutarate:pyruvate oxidoreductase [(R)-lactate-forming] (1.1.99.40) | 2-oxoglutarate + (R)-lactate <=> (R)-2-hydroxyglutarate + pyruvate | peroxisome | - | SMR59836 or SMR59463 | -
(1.1.99.40) | 2-oxoglutarate + (S)-malate <=> (R)-2-hydroxyglutarate + oxaloacetate(2-) | peroxisome | - | SMR59836 or SMR59463 | -
Glycine:oxaloacetate aminotransferase (2.6.1.35) | glycine zwitterion + oxaloacetate(2-) <=> L-aspartate + glyoxylate | peroxisome | - | - | -
L-Aspartate:phenylpyruvate aminotransferase (2.6.1.70) | L-aspartate + keto-phenylpyruvate <=> oxaloacetate(2-) + L-phenylalanine zwitterion | peroxisome | - | - | -
L-Phenylalanine:2-oxoglutarate aminotransferase (2.6.1.1|2.6.1.5|2.6.1.9|2.6.1.57) | L-glutamate + keto-phenylpyruvate <=> 2-oxoglutarate + L-phenylalanine zwitterion | peroxisome | - | SMR44730 or SMR54324 | -
L-glutamate:NADP+ oxidoreductase (deaminating) (1.4.1.3|1.4.1.4|1.4.1.13) | 2-oxoglutarate + H+ + NADPH(4-) + ammonium => L-glutamate + H2O + NADP(3-) | peroxisome | - | SMR62865 | -
L-tyrosine:2-oxoglutarate aminotransferase (2.6.1.1|2.6.1.5|2.6.1.9|2.6.1.57) | 3-(4-hydroxyphenyl)pyruvate + L-glutamate <=> 2-oxoglutarate + L-tyrosine zwitterion | peroxisome | - | SMR44730 or SMR54324 | -
4-aminobutanoate:2-oxoglutarate aminotransferase (2.6.1.19) | 4-aminobutanoate + 2-oxoglutarate + H+ => L-glutamate + succinicate semialdehyde(1-) | peroxisome | - | SMR47718 | -
L-Lysine:2-oxoglutarate 6-aminotransferase (2.6.1.36) | 2-oxoglutarate + L-lysinium <=> L-2-aminoadipate 6-semialdehyde + L-glutamate | peroxisome | - | - | -
L-Lysine:pyruvate aminotransferase (2.6.1.71) | L-lysinium + pyruvate <=> L-2-aminoadipate 6-semialdehyde + L-alanine zwitterion | peroxisome | - | - | -
L-phenylalanine:pyruvate aminotransferase (2.6.1.58) | L-phenylalanine zwitterion + pyruvate <=> L-alanine zwitterion + keto-phenylpyruvate | peroxisome | - | - | -
4-aminobutanoate:pyruvate aminotransferase (2.6.1.96) | L-alanine zwitterion + succinicate semialdehyde(1-) <=> 4-aminobutanoate + pyruvate + H+ | peroxisome | - | - | -
4-aminobutanoate:glyoxylate aminotransferase (2.6.1.96) | 4-aminobutanoate + glyoxylate + H+ <=> glycine zwitterion + succinicate semialdehyde(1-) | peroxisome | - | - | -
glycine:NAD+ oxidoreductase (deaminating) (1.4.1.10) | glycine zwitterion + H2O + NAD(1-) => glyoxylate + H+ + NADH(2-) + ammonium | peroxisome | - | - | -
Glycine:2-oxoglutarate aminotransferase (2.6.1.4) | L-glutamate + glyoxylate <=> 2-oxoglutarate + glycine zwitterion | peroxisome | - | - | -
putrescine:2-oxoglutarate aminotransferase (2.6.1.29) | 2-oxoglutarate + putrescine => 4-ammoniobutanal + L-glutamate | peroxisome | - | - | -
L-2-aminoadipate:2-oxoglutarate aminotransferase (2.6.1.39) | 2-oxoadipate(2-) + L-glutamate <=> L-2-aminoadipate(1-) + 2-oxoglutarate | peroxisome | - | SMR54885 | -
3-Hydroxy-L-kynurenine:2-oxoglutarate aminotransferase (2.6.1.7) (?) | 2-oxoadipate(2-) + 3-hydroxy-L-kynurenine <=> 4-(2-amino-3-hydroxyphenyl)-2,4-dioxobutanoate + L-2-aminoadipate(1-) | peroxisome | - | SMR53912 | -
3-Hydroxy-L-kynurenine:2-oxoglutarate aminotransferase (2.6.1.7) | 2-oxoglutarate + 3-hydroxy-L-kynurenine <=> 4-(2-amino-3-hydroxyphenyl)-2,4-dioxobutanoate + L-glutamate | peroxisome | - | SMR53912 | -
glycine:lipoylprotein oxidoreductase (decarboxylating and acceptor-aminomethylating) (1.4.4.2) | (R)-lipoamide + glycine zwitterion => S-aminomethyldihydrolipoamide + CO2 | peroxisome | - | SMR49460 | -
S-aminomethyldihydrolipoylprotein:(6S)-tetrahydrofolate aminomethyltransferase (ammonia-forming) (2.1.2.10) | S-aminomethyldihydrolipoamide + (6S)-5,6,7,8-tetrahydrofolate + H+ => (R)-dihydrolipoamide + (6R)-5,10-methylenetetrahydrofolate(2-) + ammonium | peroxisome | - | SMR45140 | -
Dihydrolipoamide:NAD+ oxidoreductase (1.8.1.4) | (R)-dihydrolipoamide + NAD(1-) <=> H+ + (R)-lipoamide + NADH(2-) | peroxisome | - | SMR61403 | -
3-Methylbutanol:NADP oxidoreductase(1.1.1.265) | 3-methylbutanal + H+ + NADH(2-) <=> isoamylol + NAD(1-) | peroxisome | - | - | -
Propane-1,2-diol:NAD+ oxidoreductase (1.1.1.77) | Propane-1,2-dio + NAD(1-) <=> (S)-lactaldehyde + NADH(2-) + H+ | peroxisome | - | - | -
(S)-lactaldehyde:NAD+ oxidoreductase (1.2.1.22) | H2O + (S)-lactaldehyde + NAD(1-) => 2 H+ + (S)-lactate + NADH(2-) | peroxisome | - | - | -
lactate racemase (5.1.2.1) | (S)-lactate <=> (R)-lactate | peroxisome | - | - | -
(R)-Lactaldehyde:NAD+ oxidoreductase (1.1.1.78|1.1.1.79) | methylglyoxal + H+ + NADH(2-) => (S)-lactaldehyde + NAD(1-) | peroxisome | - | SMR46919 | -
propanal:NAD+ oxidoreductase (CoA-propanoylating) (1.2.1.87) | propanal + NAD(1-) + coenzyme A(4-) => propionyl-CoA(4-) + NADH(2-) + H+ | peroxisome | - | - | -
glycine cleavage system (1.4.4.2|1.8.1.4|2.1.2.10) | (6S)-5,6,7,8-tetrahydrofolate + glycine zwitterion + NAD(1-) <=> (6R)-5,10-methylenetetrahydrofolate(2-) + CO2 + NADH(2-) + ammonium | peroxisome | - | SMR61403 | -
5.10-methylenetetrahydrofolate:NAD+ oxidoreductase (1.5.1.15) | (6R)-5,10-methylenetetrahydrofolate(2-) + NAD(1-) <=> (6R)-5,10-methenyltetrahydrofolate + NADH(2-) | peroxisome | - | SMR44979 | -
(2.1.2.2) | N(1)-(5-phospho-D-ribosyl)glycinamide(1-) + H2O + (6R)-5,10-methenyltetrahydrofolate <=> N(2)-formyl-N(1)-(5-phospho-D-ribosyl)glycinamide(2-) + 2 H+ + (6S)-5,6,7,8-tetrahydrofolate | peroxisome | - | SMR57357 | -
5.10-Methylenetetrahydrofolate:glycine hydroxymethyltransferase (2.1.2.1) | L-serine zwitterion + (6S)-5,6,7,8-tetrahydrofolate <=> glycine zwitterion + H2O + (6R)-5,10-methylenetetrahydrofolate(2-) | peroxisome | - | SMR56501 | -
(2.3.1.7) | L-carnitine + propionyl-CoA(4-) <=> coenzyme A(4-) + O-propanoylcarnitine | peroxisome | 2.3.1.7 | SMR63113 | -
Acetyl-CoA:carnitine O-acetyltransferase (2.3.1.7) | acetyl-CoA(4-) + L-carnitine <=> O-acetyl-L-carnitine + coenzyme A(4-) | peroxisome | 2.3.1.7 | SMR63113 | -
acetyl-CoA:putrescine N-acetyltransferase (2.3.1.57) | acetyl-CoA(4-) + putrescine <=> N-acetylputrescinium(1+) + coenzyme A(4-) + H+ | peroxisome | - | - | -
N-Acetylputrescine acetylhydrolase (3.5.1.62) | N-acetylputrescinium(1+) + H2O <=> acetate + putrescine | peroxisome | - | - | -
butanoyl-CoA:acetate CoA-transferase (2.8.3.8) | acetyl-CoA(4-) + butyrate <=> acetate + butyryl-CoA(4-) | peroxisome | - | - | -
acetoacetyl-CoA:acetate CoA-transferase (2.8.3.8) | acetoacetate + acetyl-CoA(4-) <=> acetoacetyl-CoA(4-) + acetate | peroxisome | - | - | -
Butanoyl-CoA:acetoacetate CoA-transferase (2.8.3.9) | acetoacetate + butyryl-CoA(4-) <=> acetoacetyl-CoA(4-) + butyrate | peroxisome | - | - | -
acetate CoA-transferase (2.8.3.8) | acetate + octanoyl-CoA(4-) <=> acetyl-CoA(4-) + octanoate | peroxisome | - | - | -
acyl-CoA oxidase (1.3.3.6) | butyryl-CoA(4-) + dioxygen => (2E)-crotonoyl-CoA + hydrogen peroxide | peroxisome | 1.3.3.6 | SMR51516 or SMR64125 | -
adipate-CoA ligase (6.2.1.-) | adipate(2-) + ATP(4-) + coenzyme A(4-) => adipoyl-CoA(5-) + AMP(2-) + diphosphate(3-) | peroxisome | - | - | -
Succinate--adipate CoA-transferase | adipate(2-) + succinyl-CoA <=> adipoyl-CoA(5-) + succinate(2-) | peroxisome | - | SMR47027 | -
Succinate:CoA ligase (ADP-forming) (6.2.1.5) | ADP(3-) + phosphate + succinyl-CoA <=> ATP(4-) + coenzyme A(4-) + succinate(2-) | peroxisome | - | SMR45351 | -
(2.1.2.-) | N(1)-(5-phospho-D-ribosyl)glycinamide(1-) + ATP(4-) + formate => N(2)-formyl-N(1)-(5-phospho-D-ribosyl)glycinamide(2-) + ADP(3-) + H+ + phosphate | peroxisome | - | - | -
ATP:adenosine 5'-phosphotransferase (2.7.1.20|2.7.1.74) | adenosine + ATP(4-) <=> ADP(3-) + AMP(2-) + H+ | peroxisome | - | SMR47899 | -
ATP:CDP phosphotransferase (2.7.4.6) | ATP(4-) + CDP(3-) <=> ADP(3-) + CTP(4-) | peroxisome | - | SMR59696 | -
ATP:dTDP phosphotransferase (2.7.4.6) | ATP(4-) + dTDP(3-) <=> ADP(3-) + dTTP(4-) | peroxisome | - | SMR59696 | -
nucleoside-phosphate kinase (2.7.4.4) | AMP(2-) + dTTP(4-) => ADP(3-) + dTDP(3-) | peroxisome | - | - | -
AMP phosphoribohydrolase (3.2.2.4) | AMP(2-) + H2O => adenine + aldehydo-D-ribose 5-phosphate(2-) | peroxisome | - | - | -
D-ribose-5-phosphate aldose-ketose-isomerase (5.3.1.6) | D-ribulose 5-phosphate <=> aldehydo-D-ribose 5-phosphate(2-) | peroxisome | - | SMR61297 | -
2-Oxopropanal:NADP+ oxidoreductase (1.2.1.49) | 2 H+ + NADPH(4-) + pyruvate => H2O + methylglyoxal + NADP(3-) | peroxisome | - | - | -
S-(hydroxymethyl)glutathione:NADP+ oxidoreductase (1.1.1.284) | S-(hydroxymethyl)glutathione(1-) + NADP(3-) <=> S-formylglutathionate(1-) + H+ + NADPH(4-) | peroxisome | - | SMR45456 | -
S-Formylglutathione hydrolase (3.1.2.12) | S-formylglutathionate(1-) + H2O => formate + reduced glutathione | peroxisome | - | SMR44385 | -
3-Methylbutanol:NADP oxidoreductase(1.1.1.265) | 3-methylbutanal + H+ + NADPH(4-) => isoamylol + NADP(3-) | peroxisome | - | - | -
D-phosphoglycerate 2.3-phosphomutase (5.4.2.11|5.4.2.12) | 3-phosphonato-D-glycerate(3-) <=> 2-phosphonato-D-glycerate(3-) | peroxisome | - | SMR63522 | -
2-phospho-D-glycerate hydro-lyase (phosphoenolpyruvate-forming) (4.2.1.11) | 2-phosphonato-D-glycerate(3-) <=> H2O + phosphonatoenolpyruvate | peroxisome | - | SMR57657 | -
NTP:pyruvate O2-phosphotransferase (2.7.1.40) | CDP(3-) + H+ + phosphonatoenolpyruvate => CTP(4-) + pyruvate | peroxisome | - | SMR51537 | -
phosphate:oxaloacetate carboxy-lyase (adding phosphate phosphoenolpyruvate-forming) (4.1.1.31) | CO2 + H2O + phosphonatoenolpyruvate => H+ + oxaloacetate(2-) + phosphate | peroxisome | - | - | -
D-Fructose 6-phosphate:D-glyceraldehyde-3-phosphate glycolaldehyde transferase (2.2.1.1) | D-erythrose 4-phosphate(2-) + D-xylulose 5-phosphate <=> beta-D-fructofuranose 6-phosphate(2-) + D-glyceraldehyde 3-phosphate(2-) | peroxisome | - | SMR44253 | -
sedoheptulose-7-phosphate:D-glyceraldehyde-3-phosphate glyceronetransferase (2.2.1.2) | D-glyceraldehyde 3-phosphate(2-) + sedoheptulose 7-phosphate(2-) <=> D-erythrose 4-phosphate(2-) + beta-D-fructofuranose 6-phosphate(2-) | peroxisome | - | SMR51603 | -
D-mannose-6-phosphate aldose-ketose-isomerase (5.3.1.8) | beta-D-fructofuranose 6-phosphate(2-) <=> alpha-D-mannose 6-phosphate(2-) | peroxisome | - | SMR45214 or SMR44140 | -
D-glyceraldehyde-3-phosphate aldose-ketose-isomerase (5.3.1.1) | glycerone phosphate <=> D-glyceraldehyde 3-phosphate(2-) | peroxisome | - | SMR54201 | -
L-Isoleucine:2-oxoglutarate aminotransferase (2.6.1.42) | (S)-3-methyl-2-oxopentanoate + L-glutamate => 2-oxoglutarate + L-isoleucine zwitterion | cytosol | - | SMR44962 or SMR64267 | -
L-Kynurenine:glyoxylote aminotransferase (cyclizing) (2.6.1.63) | L-kynurenine + glyoxylate <=> 4-(2-aminophenyl)-2,4-dioxobutanoate + glycine zwitterion | endoplasmic reticulum | - | - | -
glycine:lipoylprotein oxidoreductase (decarboxylating and acceptor-aminomethylating) (1.4.4.2) | (R)-lipoamide + glycine zwitterion => S-aminomethyldihydrolipoamide + CO2 | endoplasmic reticulum | - | SMR49460 | -
S-aminomethyldihydrolipoylprotein:(6S)-tetrahydrofolate aminomethyltransferase (ammonia-forming) (2.1.2.10) | S-aminomethyldihydrolipoamide + (6S)-5,6,7,8-tetrahydrofolate + H+ => (R)-dihydrolipoamide + (6R)-5,10-methylenetetrahydrofolate(2-) + ammonium | endoplasmic reticulum | - | SMR45140 | -
Dihydrolipoamide:NAD+ oxidoreductase (1.8.1.4) | (R)-dihydrolipoamide + NAD(1-) <=> H+ + (R)-lipoamide + NADH(2-) | endoplasmic reticulum | - | SMR61403 | -
(S)-Lactate:NAD+ oxidoreductase (1.1.1.27) | (S)-lactate + NAD(1-) <=> pyruvate + H+ + NADH(2-) | endoplasmic reticulum | - | - | -
(R)-Lactate:NAD+ oxidoreductase (1.1.1.28) | H+ + NADH(2-) + pyruvate => (R)-lactate + NAD(1-) | endoplasmic reticulum | - | - | -
(R)-2-hydroxyglutarate:pyruvate oxidoreductase [(R)-lactate-forming] (1.1.99.40) | 2-oxoglutarate + (R)-lactate <=> (R)-2-hydroxyglutarate + pyruvate | endoplasmic reticulum | - | SMR59836 or SMR59463 | -
(R)-2-hydroxyglutarate:NAD+ 2-oxidireductase (1.1.1.399) | (R)-2-hydroxyglutarate + NAD(1-) <=> 2-oxoglutarate + H+ + NADH(2-) | endoplasmic reticulum | - | SMR44786 | -
(1.1.99.40) | 2-oxoglutarate + (S)-malate <=> (R)-2-hydroxyglutarate + oxaloacetate(2-) | endoplasmic reticulum | - | SMR59836 or SMR59463 | -
(S)-malate:NAD+ oxidoreductase (1.1.1.37|1.1.1.299) | (S)-malate + NAD(1-) <=> oxaloacetate(2-) + H+ + NADH(2-) | endoplasmic reticulum | - | SMR59894 or SMR63015 | -
glycine cleavage system (1.4.4.2|1.8.1.4|2.1.2.10) | (6S)-5,6,7,8-tetrahydrofolate + glycine zwitterion + NAD(1-) <=> (6R)-5,10-methylenetetrahydrofolate(2-) + CO2 + NADH(2-) + ammonium | endoplasmic reticulum | - | SMR61403 | -
L-Aspartate:2-oxoglutarate aminotransferase (2.6.1.1) | L-glutamate + oxaloacetate(2-) <=> 2-oxoglutarate + L-aspartate | endoplasmic reticulum | - | SMR44730 or SMR54324 | -
L-Phenylalanine:2-oxoglutarate aminotransferase (2.6.1.1|2.6.1.5|2.6.1.9|2.6.1.57) | L-glutamate + keto-phenylpyruvate <=> 2-oxoglutarate + L-phenylalanine zwitterion | endoplasmic reticulum | - | SMR44730 or SMR54324 | -
L-tyrosine:2-oxoglutarate aminotransferase (2.6.1.1|2.6.1.5|2.6.1.9|2.6.1.57) | 3-(4-hydroxyphenyl)pyruvate + L-glutamate <=> 2-oxoglutarate + L-tyrosine zwitterion | endoplasmic reticulum | - | SMR44730 or SMR54324 | -
putrescine:2-oxoglutarate aminotransferase (2.6.1.29) | 2-oxoglutarate + putrescine => 4-ammoniobutanal + L-glutamate | endoplasmic reticulum | - | - | -
putrescine:pyruvate aminotransferase (2.6.1.113) | putrescine + pyruvate <=> 4-ammoniobutanal + L-alanine zwitterion | endoplasmic reticulum | - | - | -
L-tyrosine:pyruvate aminotransferase (2.6.1.58) | 3-(4-hydroxyphenyl)pyruvate + L-alanine zwitterion <=> pyruvate + L-tyrosine zwitterion | endoplasmic reticulum | - | - | -
L-alanine:oxaloacetate aminotransferase (2.6.1.12) | L-aspartate + pyruvate => L-alanine zwitterion + oxaloacetate(2-) | endoplasmic reticulum | - | - | -
L-phenylalanine:pyruvate aminotransferase (2.6.1.58) | L-phenylalanine zwitterion + pyruvate <=> L-alanine zwitterion + keto-phenylpyruvate | endoplasmic reticulum | - | - | -
L-Lysine:pyruvate aminotransferase (2.6.1.71) | L-lysinium + pyruvate <=> L-2-aminoadipate 6-semialdehyde + L-alanine zwitterion | endoplasmic reticulum | - | - | -
L-Lysine:2-oxoglutarate 6-aminotransferase (2.6.1.36) | 2-oxoglutarate + L-lysinium <=> L-2-aminoadipate 6-semialdehyde + L-glutamate | endoplasmic reticulum | - | - | -
Glycine:2-oxoglutarate aminotransferase (2.6.1.4) | L-glutamate + glyoxylate <=> 2-oxoglutarate + glycine zwitterion | endoplasmic reticulum | - | - | -
3-Hydroxy-L-kynurenine:2-oxoglutarate aminotransferase (2.6.1.7) | 2-oxoglutarate + 3-hydroxy-L-kynurenine <=> 4-(2-amino-3-hydroxyphenyl)-2,4-dioxobutanoate + L-glutamate | endoplasmic reticulum | - | SMR53912 | -
3-Hydroxy-L-kynurenine:2-oxoglutarate aminotransferase (2.6.1.7) (?) | 2-oxoadipate(2-) + 3-hydroxy-L-kynurenine <=> 4-(2-amino-3-hydroxyphenyl)-2,4-dioxobutanoate + L-2-aminoadipate(1-) | endoplasmic reticulum | - | SMR53912 | -
L-Kynurenine:2-oxoglutarate aminotransferase (2.6.1.7) | L-kynurenine + 2-oxoglutarate => 4-(2-aminophenyl)-2,4-dioxobutanoate + L-glutamate | endoplasmic reticulum | - | SMR53912 | -
L-Methionine:glyoxylate aminotransferase (2.6.1.73) | glyoxylate + L-methionine zwitterion <=> 4-methylthio-2-oxobutanoate + glycine zwitterion | endoplasmic reticulum | - | - | -
4-aminobutanoate:glyoxylate aminotransferase (2.6.1.96) | 4-aminobutanoate + glyoxylate + H+ <=> glycine zwitterion + succinicate semialdehyde(1-) | endoplasmic reticulum | - | - | -
4-aminobutanoate:pyruvate aminotransferase (2.6.1.96) | L-alanine zwitterion + succinicate semialdehyde(1-) <=> 4-aminobutanoate + pyruvate + H+ | endoplasmic reticulum | - | - | -
L-Aspartate:phenylpyruvate aminotransferase (2.6.1.70) | L-aspartate + keto-phenylpyruvate <=> oxaloacetate(2-) + L-phenylalanine zwitterion | endoplasmic reticulum | - | - | -
lactate racemase (5.1.2.1) | (S)-lactate <=> (R)-lactate | endoplasmic reticulum | - | - | -
L-methionine:2-oxo-acid aminotransferase (2.6.1.88) | 2-oxoadipate(2-) + L-methionine zwitterion => 4-methylthio-2-oxobutanoate + L-2-aminoadipate(1-) | endoplasmic reticulum | - | - | -
acetoacetyl-CoA:acetate CoA-transferase (2.8.3.8) | acetoacetate + acetyl-CoA(4-) <=> acetoacetyl-CoA(4-) + acetate | endoplasmic reticulum | - | - | -
Butanoyl-CoA:acetoacetate CoA-transferase (2.8.3.9) | acetoacetate + butyryl-CoA(4-) <=> acetoacetyl-CoA(4-) + butyrate | endoplasmic reticulum | - | - | -
butanoyl-CoA:acetate CoA-transferase (2.8.3.8) | butyrate + acetyl-CoA(4-) <=> acetate + butyryl-CoA(4-) | endoplasmic reticulum | - | - | -
N-Acetylputrescine acetylhydrolase (3.5.1.62) | N-acetylputrescinium(1+) + H2O <=> acetate + putrescine | endoplasmic reticulum | - | - | -
acetyl-CoA:putrescine N-acetyltransferase (2.3.1.57) | acetyl-CoA(4-) + putrescine <=> N-acetylputrescinium(1+) + coenzyme A(4-) + H+ | endoplasmic reticulum | - | - | -
adenosine-3'.5'-bisphosphate 3'-phosphohydrolase (3.1.3.7) | H2O + adenosine 3',5'-bismonophosphate(4-) => AMP(2-) + phosphate | mitochondrion | - | SMR44205 | -
propane-1.2-diol hydro-lyase (4.2.1.28) | Propane-1,2-dio => propanal + H2O | peroxisome | - | - | -
S-(hydroxymethyl)glutathione formaldehyde-lyase (glutathione-forming)(4.4.1.22) | formaldehyde + reduced glutathione => S-(hydroxymethyl)glutathione(1-) + H+ | cytosol | - | SMR61379 | -
lactate racemase (5.1.2.1) | (S)-lactate <=> (R)-lactate | mitochondrion | - | - | -
(R)-lactate hydro-lyase | (R)-lactate + H+ => H2O + methylglyoxal | mitochondrion | - | - | -
D-Ribulose-5-phosphate 3-epimerase (5.1.3.1) | D-ribulose 5-phosphate <=> D-xylulose 5-phosphate | mitochondrion | - | SMR45022 | -
sedoheptulose-7-phosphate:D-glyceraldehyde-3-phosphate glycolaldehyde transferase (2.2.1.1) | aldehydo-D-ribose 5-phosphate(2-) + D-xylulose 5-phosphate <=> sedoheptulose 7-phosphate(2-) + D-glyceraldehyde 3-phosphate(2-) | mitochondrion | - | SMR44253 | -
D-Fructose 6-phosphate:D-glyceraldehyde-3-phosphate glycolaldehyde transferase (2.2.1.1) | D-erythrose 4-phosphate(2-) + D-xylulose 5-phosphate <=> beta-D-fructofuranose 6-phosphate(2-) + D-glyceraldehyde 3-phosphate(2-) | mitochondrion | - | SMR44253 | -
sedoheptulose-7-phosphate:D-glyceraldehyde-3-phosphate glyceronetransferase (2.2.1.2) | D-glyceraldehyde 3-phosphate(2-) + sedoheptulose 7-phosphate(2-) <=> D-erythrose 4-phosphate(2-) + beta-D-fructofuranose 6-phosphate(2-) | mitochondrion | - | SMR51603 | -
sedoheptulose 1.7-bisphosphate D-glyceraldehyde-3-phosphate-lyase (4.1.2.13) | glycerone phosphate + D-erythrose 4-phosphate(2-) <=> sedoheptulose 1,7-bisphosphate(4-) | mitochondrion | - | SMR47285 | -
D-glyceraldehyde-3-phosphate aldose-ketose-isomerase (5.3.1.1) | glycerone phosphate <=> D-glyceraldehyde 3-phosphate(2-) | mitochondrion | - | SMR54201 | -
D-Ribulose-5-phosphate 3-epimerase (5.1.3.1) | D-ribulose 5-phosphate <=> D-xylulose 5-phosphate | peroxisome | - | SMR45022 | -
D-ribose-5-phosphate aldose-ketose-isomerase (5.3.1.6) | D-ribulose 5-phosphate <=> aldehydo-D-ribose 5-phosphate(2-) | mitochondrion | - | SMR61297 | -
Complex IV - Ferrocytochrome-c:oxygen oxidoreductase (1.7.2.1|1.9.3.1) | 4 ferrocytochrome c + 8 H+ + dioxygen => 4 ferricytochrome c + 2 H2O + 4 H+ | mitochondrion | 7.1.1.9, 1.9.3.1 | - | -
Complex III (7.1.1.8) | 2 ferricytochrome c + 4 H+ + ubiquinol-6 => 2 ferrocytochrome c + 4 H+ + ubiquinone-6 | mitochondrion | 7.1.1.8, 1.10.2.2 | SMR61322 | -